Pentose phosphate pathway in an organism or community that the file does not name
Subsystem of CS_bin_19_pep (JianfengLiu1/Biohydrogen_GEMs_iMeta), a genome-scale metabolic model of an organism or community that the file does not name. It holds 9 reactions and 9 genes.
The model file names no subsystems; reactions are grouped by the subsystem or pathway that their identifiers have in BiGG, VMH, KEGG or MetaCyc, so a group may be only a fragment of its pathway.

1. 2-dehydro-3-deoxy-phosphogluconate aldolase, EC 4.1.2.14, 4.1.2.55
   2-Dehydro-3-deoxy-D-gluconate 6-phosphate → Glyceraldehyde 3-phosphate + Pyruvate  (cytosol)
   Genes: CS_bin_19_GM001291

2. Transketolase, EC 2.2.1.1
   Alpha-D-Ribose 5-phosphate + D-Xylulose 5-phosphate ⇌ Glyceraldehyde 3-phosphate + Sedoheptulose 7-phosphate  (cytosol)
   Genes: CS_bin_19_GM000268 or CS_bin_19_GM000269 or CS_bin_19_GM001137 or (CS_bin_19_GM000268 and CS_bin_19_GM000269) or (CS_bin_19_GM000269 and CS_bin_19_GM001137)

3. Transketolase, EC 2.2.1.1
   D-Erythrose 4-phosphate + D-Xylulose 5-phosphate ⇌ D-Fructose 6-phosphate + Glyceraldehyde 3-phosphate  (cytosol)
   Genes: CS_bin_19_GM000268 or CS_bin_19_GM000269 or CS_bin_19_GM001136 or CS_bin_19_GM001137 or (CS_bin_19_GM000268 and CS_bin_19_GM000269) or (CS_bin_19_GM000269 and CS_bin_19_GM001137)

4. Phosphofructokinase (s7p), EC 2.7.1.11
   ATP + Sedoheptulose 7-phosphate → ADP + H+ + Sedoheptulose 1,7-bisphosphate  (cytosol)
   Genes: CS_bin_19_GM000587

5. Sedoheptulose 1,7-bisphosphate D-glyceraldehyde-3-phosphate-lyase, EC 4.1.2.13
   Sedoheptulose 1,7-bisphosphate ⇌ Dihydroxyacetone phosphate + D-Erythrose 4-phosphate  (cytosol)
   Genes: CS_bin_19_GM000720

6. Glucose 6 phosphate isomerase, EC 5.1.3.15, 5.3.1.9
   D-Glucose 6-phosphate ⇌ Beta D glucose 6 phosphate  (cytosol)
   Genes: CS_bin_19_GM000652

7. Ribose-5-phosphate isomerase, EC 5.3.1.6
   Alpha-D-Ribose 5-phosphate ⇌ D-Ribulose 5-phosphate  (cytosol)

8. Ribulose 5-phosphate 3-epimerase, EC 5.1.3.1
   D-Ribulose 5-phosphate ⇌ D-Xylulose 5-phosphate  (cytosol)
   Genes: CS_bin_19_GM000639

9. Phosphogluconate dehydrogenase, EC 1.1.1.351, 1.1.1.44
   6-Phospho-D-gluconate + Nicotinamide adenine dinucleotide phosphate → CO2 + Nicotinamide adenine dinucleotide phosphate - reduced + D-Ribulose 5-phosphate  (cytosol)